Phenylalanine, tyrosine and tryptophan biosynthesis in Rhodospirillum rubrum (strain ATCC 11170 / NCIB 8255)
Subsystem of Path2Models BMID000000141321, a genome-scale metabolic model of Rhodospirillum rubrum (strain ATCC 11170 / NCIB 8255). It holds 31 reactions and 43 genes.
The model assigns no subsystems; reactions are grouped by the KEGG pathway of their KEGG reaction, so a group may be only a fragment of its pathway. Arrows are two-way because the pipeline did not curate directions.

1. L-serine hydro-lyase [adding 1-C-(indol-3-yl)glycerol 3-phosphate; L-tryptophan and glyceraldehyde-3-phosphate-forming], EC 4.2.1.20
   H2O + D-glyceraldehyde 3-phosphate + L-tryptophan zwitterion ⇌ L-serine + (1S,2R)-1-C-(indol-3-yl)glycerol 3-phosphate(2-)  (intracellular)
   Genes: Rru_A1979 or Rru_A3427 or Rru_A3428 or MetaCyc_GCN1_2011_MONOMER or MetaCyc_GCN1_3487_MONOMER or MetaCyc_GCN1_3488_MONOMER

2. (1S,2R)-1-C-(indol-3-yl)glycerol 3-phosphate D-glyceraldehyde-3-phosphate-lyase, EC 4.1.2.8, 4.2.1.20
   indole + D-glyceraldehyde 3-phosphate ⇌ (1S,2R)-1-C-(indol-3-yl)glycerol 3-phosphate(2-)  (intracellular)
   Genes: Rru_A3428 or MetaCyc_GCN1_2011_MONOMER or MetaCyc_GCN1_3487_MONOMER or MetaCyc_GCN1_3488_MONOMER

3. 1-(2-Carboxyphenylamino)-1-deoxy-D-ribulose-5-phosphate carboxy-lyase(cyclizing), EC 4.1.1.48
   H(+) + 1-(2-carboxylatophenylamino)-1-deoxy-D-ribulose 5-phosphate(3-) ⇌ CO(2) + H2O + (1S,2R)-1-C-(indol-3-yl)glycerol 3-phosphate(2-)  (intracellular)
   Genes: Rru_A1897 or MetaCyc_GCN1_1929_MONOMER

4. prephenate hydro-lyase (decarboxylating; phenylpyruvate-forming), EC 1.3.1.12, 4.2.1.51, 4.2.1.91
   H(+) + prephenate ⇌ CO(2) + H2O + keto-phenylpyruvate  (intracellular)
   Genes: Rru_A3162 or MetaCyc_GCN1_3216_MONOMER

5. L-arogenate hydro-lyase (decarboxylating; L-phenylalanine-forming), EC 4.2.1.51, 4.2.1.91
   H(+) + L-arogenate(1-) ⇌ CO(2) + H2O + L-phenylalanine  (intracellular)
   Genes: Rru_A3162

6. Prephenate:NAD+ oxidoreductase(decarboxylating), EC 1.3.1.12, 1.3.1.43, 1.3.1.52
   prephenate + NAD(+) ⇌ NADH(2-) + CO(2) + 3-(4-hydroxyphenyl)pyruvate  (intracellular)
   Genes: Rru_A0972 or Rru_A3263 or MetaCyc_GCN1_994_MONOMER or MetaCyc_GCN1_3318_MONOMER

7. L-tyrosine:2-oxoglutarate aminotransferase, EC 2.6.1.1, 2.6.1.5, 2.6.1.57, 2.6.1.9
   2-oxoglutarate + L-tyrosine zwitterion ⇌ 3-(4-hydroxyphenyl)pyruvate + L-glutamate  (intracellular)
   Genes: Rru_A1135 or Rru_A3264 or MetaCyc_GCN1_1158_MONOMER

8. Prephenate:NADP+ oxidoreductase(decarboxylating), EC 1.3.1.13, 1.3.1.43
   CO(2) + 3-(4-hydroxyphenyl)pyruvate + NADPH ⇌ NADP(+) + prephenate  (intracellular)
   Genes: Rru_A0972 or Rru_A3263

9. Shikimate:NADP+ 3-oxidoreductase, EC 1.1.1.25, 1.1.1.282
   H(+) + NADPH + 3-Dehydroshikimate ⇌ NADP(+) + shikimate  (intracellular)
   Genes: Rru_A3613 or MetaCyc_GCN1_3677_MONOMER

10. L-arogenate:NADP+ oxidoreductase, EC 1.3.1.43, 1.3.1.78, 1.3.1.79
   CO(2) + NADPH + L-tyrosine zwitterion ⇌ NADP(+) + L-arogenate(1-)  (intracellular)
   Genes: Rru_A3263

11. L-arogenate:NAD+ oxidoreductase, EC 1.3.1.43, 1.3.1.79
   NADH(2-) + CO(2) + L-tyrosine zwitterion ⇌ L-arogenate(1-) + NAD(+)  (intracellular)
   Genes: Rru_A3263

12. L-phenylalanine:NAD+ oxidoreductase (deaminating), EC 1.4.1.20, 1.4.1.9
   H2O + NAD(+) + L-phenylalanine ⇌ H(+) + NADH(2-) + NH4(+) + keto-phenylpyruvate  (intracellular)
   Genes: Rru_A1135 or Rru_A3264

13. shikimate:NAD+ 3-oxidoreductase, EC 1.1.1.-, 1.1.1.25, 1.1.1.282
   H(+) + NADH(2-) + 3-Dehydroshikimate ⇌ shikimate + NAD(+)  (intracellular)
   Genes: Rru_A3613

14. ATP:shikimate 3-phosphotransferase, EC 2.7.1.71
   H(+) + 3-phosphoshikimate + ADP ⇌ ATP + shikimate  (intracellular)
   Genes: Rru_A3740 or MetaCyc_GCN1_3805_MONOMER

15. Shikimate:pyrroloquinoline-quinone 3-oxidoreductase, EC 1.1.5.8, 1.1.99.25
   3-Dehydroshikimate + pyrroloquinoline quinol(3-) ⇌ pyrroloquinoline quinone + shikimate  (intracellular)
   Genes: Rru_A3613

16. chorismate pyruvate-lyase (amino-accepting; anthranilate-forming), EC 4.1.3.27
   H(+) + anthranilate + H2O + pyruvate ⇌ NH4(+) + chorismate(2-)  (intracellular)
   Genes: Rru_A1891 or Rru_A1895 or Rru_A3546

17. 5-O-(1-Carboxyvinyl)-3-phosphoshikimate phosphate-lyase (chorismate-forming), EC 4.2.3.5
   chorismate(2-) + phosphate ⇌ 5-O-(1-carboxylatovinyl)-3-phosphonatoshikimate  (intracellular)
   Genes: Rru_A2623 or MetaCyc_GCN1_2666_MONOMER

18. Phosphoenolpyruvate:3-phosphoshikimate 5-O-(1-carboxyvinyl)-transferase, EC 2.5.1.19
   3-phosphoshikimate + phosphoenolpyruvate ⇌ 5-O-(1-carboxylatovinyl)-3-phosphonatoshikimate + phosphate  (intracellular)
   Genes: Rru_A0295 or MetaCyc_GCN1_304_MONOMER

19. Chorismate pyruvate-lyase (amino-accepting), EC 4.1.3.27
   H(+) + anthranilate + pyruvate + L-glutamate ⇌ chorismate(2-) + L-glutamine zwitterion  (intracellular)
   Genes: Rru_A1891 or Rru_A1895 or Rru_A3546 or MetaCyc_GCN1_1923_MONOMER or MetaCyc_GCN1_1927_MONOMER or MetaCyc_GCN1_3609_MONOMER

20. Chorismate pyruvatemutase, EC 5.4.99.5
   chorismate(2-) ⇌ prephenate  (intracellular)
   Genes: MetaCyc_GCN1_3320_MONOMER or MetaCyc_GCN1_583_MONOMER

21. L-Phenylalanine:oxygen oxidoreductase (deaminating), EC 1.4.3.2
   H2O + dioxygen + L-phenylalanine ⇌ NH4(+) + keto-phenylpyruvate + hydrogen peroxide  (intracellular)
   Genes: Rru_A1135 or Rru_A3264

22. L-Tyrosine:oxygen oxidoreductase (deaminating), EC 1.4.3.2
   H(+) + H2O + dioxygen + L-tyrosine zwitterion ⇌ H(+) + NH4(+) + 3-(4-hydroxyphenyl)pyruvate + hydrogen peroxide  (intracellular)
   Genes: Rru_A1135 or Rru_A3264

23. L-tyrosine:pyruvate aminotransferase, EC 2.6.1.58
   pyruvate + L-tyrosine zwitterion ⇌ 3-(4-hydroxyphenyl)pyruvate + L-alanine zwitterion  (intracellular)
   Genes: Rru_A1135 or Rru_A3264

24. L-phenylalanine:pyruvate aminotransferase, EC 2.6.1.58
   pyruvate + L-phenylalanine ⇌ keto-phenylpyruvate + L-alanine zwitterion  (intracellular)
   Genes: Rru_A1135 or Rru_A3264

25. L-Phenylalanine:2-oxoglutarate aminotransferase, EC 2.6.1.1, 2.6.1.24, 2.6.1.42, 2.6.1.5, 2.6.1.57, 2.6.1.58, 2.6.1.60, 2.6.1.7, 2.6.1.9
   2-oxoglutarate + L-phenylalanine ⇌ keto-phenylpyruvate + L-glutamate  (intracellular)
   Genes: Rru_A3264 or Rru_A1135

26. L-serine hydro-lyase (adding indole; L-tryptophan-forming), EC 4.2.1.122, 4.2.1.20
   H2O + L-tryptophan zwitterion ⇌ indole + L-serine  (intracellular)
   Genes: Rru_A1979 or Rru_A3427 or Rru_A3428 or MetaCyc_GCN1_2011_MONOMER or MetaCyc_GCN1_3487_MONOMER or MetaCyc_GCN1_3488_MONOMER

27. Phosphoenolpyruvate:D-erythrose-4-phosphate C-(1-carboxyvinyl)transferase (phosphate hydrolysing, 2-carboxy-2-oxoethyl-forming), EC 2.5.1.54, 4.1.2.15
   H2O + D-erythrose 4-phosphate(2-) + phosphoenolpyruvate ⇌ 7-phospho-2-dehydro-3-deoxy-D-arabino-heptonate + phosphate  (intracellular)
   Genes: Rru_A0683 or MetaCyc_GCN1_698_MONOMER

28. 2-Dehydro-3-deoxy-D-arabino-heptonate 7-phosphate phosphate-lyase (cyclyzing), EC 4.2.3.4, 4.6.1.3
   (-)-3-dehydroquinate + phosphate ⇌ 7-phospho-2-dehydro-3-deoxy-D-arabino-heptonate  (intracellular)
   Genes: Rru_A3741 or MetaCyc_GCN1_3806_MONOMER

29. N-(5-Phospho-D-ribosyl)anthranilate:pyrophosphate phosphoribosyl-transferase, EC 2.4.2.18
   anthranilate + 5-phosphoribosyl diphosphate ⇌ diphosphate(3-) + N-(5-phosphonato-beta-D-ribosyl)anthranilate  (intracellular)
   Genes: Rru_A1896 or MetaCyc_GCN1_1928_MONOMER

30. N-(5-Phospho-beta-D-ribosyl)anthranilate ketol-isomerase, EC 5.3.1.24
   N-(5-phosphonato-beta-D-ribosyl)anthranilate ⇌ 1-(2-carboxylatophenylamino)-1-deoxy-D-ribulose 5-phosphate(3-)  (intracellular)
   Genes: Rru_A3425 or MetaCyc_GCN1_3485_MONOMER

31. 3-Dehydroquinate hydro-lyase, EC 4.2.1.10
   H2O + 3-Dehydroshikimate ⇌ (-)-3-dehydroquinate  (intracellular)
   Genes: Rru_A2433 or MetaCyc_GCN1_2475_MONOMER